target_model_Cluster23_nrps (kaist-sbml/gem): Purine metabolism
Organism: an organism or community that the file does not name
7 reactions and 19 genes.

1. polyribonucleotide:phosphate guanylyltransferase
   Phosphate <=> GDP + RNA  (cytoplasm)
   Genes: SAP1_RS13205

2. ATP:polynucleotide adenylyltransferase;
   Diphosphate <=> RNA + ATP  (cytoplasm)
   Genes: SAP1_RS35415 or SAP1_RS25640 or SAP1_RS25450 or SAP1_RS25455 or SAP1_RS02740

3. polyribonucleotide:phosphate adenylyltransferase
   Phosphate <=> RNA + ADP  (cytoplasm)
   Genes: SAP1_RS13205

4. GTP:RNA guanylyltransferase (DNA-directed);
   Diphosphate <=> GTP + RNA  (cytoplasm)
   Genes: SAP1_RS35415 or SAP1_RS25640 or SAP1_RS25450 or SAP1_RS25455 or SAP1_RS02740

5. Deoxyguanosine 5'-triphosphate:DNA deoxynucleotidyltransferase (DNA-directed)
   Diphosphate <=> dGTP + DNA  (cytoplasm)
   Genes: SAP1_RS33195 or SAP1_RS17455 or SAP1_RS22390 or SAP1_RS23950 or SAP1_RS32140 or SAP1_RS35140 or SAP1_RS33790 or SAP1_RS11310 or SAP1_RS31720 or SAP1_RS24025 or SAP1_RS33785 or SAP1_RS35985

6. Deoxyadenosine 5'-triphosphate:DNA deoxynucleotidyltransferase (DNA-directed)
   Diphosphate <=> DNA + dATP  (cytoplasm)
   Genes: SAP1_RS33195 or SAP1_RS17455 or SAP1_RS22390 or SAP1_RS23950 or SAP1_RS32140 or SAP1_RS35140 or SAP1_RS33790 or SAP1_RS11310 or SAP1_RS31720 or SAP1_RS24025 or SAP1_RS33785 or SAP1_RS35985

7. P1,P4-bis(5'-adenosyl)-tetraphosphate nucleotidebisphosphohydrolase
   2 H+ + 2 ADP <=> P(1),P(4)-bis(5'-adenosyl) tetraphosphate(4-) + H2O  (cytoplasm)
   Genes: SAP1_RS22120